Pathway: Biosynthesis of various plant secondary metabolites - Acidithiobacillus sp. M4-SHS-6
KEGG pathway acms00999
Organism: Acidithiobacillus sp. M4-SHS-6 (Prokaryotes > Bacteria > other Pseudomonadota > Acidithiobacillus)
Genes are placed on KEGG's reference pathway by orthology. The organism may not use every step.
Only part of this genome's gene assignments is listed here.
Class: Metabolism > Biosynthesis of other secondary metabolites

Reactions
  L-Methionine => S-Adenosyl-L-methionine. Orthophosphate + Diphosphate + S-Adenosyl-L-methionine <=> ATP + L-Methionine + H2O (R00177, EC 2.5.1.6). Catalysed by S-adenosylmethionine synthetase: metK (ACJU26_12600).
